AGORA2 Bifidobacterium longum subsp longum 44B: Fatty acid biosynthesis
Organism: Bifidobacterium longum subsp longum 44B
3 reactions and 1 gene.

reaction | equation | compartment | EC | gene rule | PMID
HOPC4OR: 3-Hydroxy-OPC4-CoA :NAD+ Oxidoreductase | 3-Hydroxy-OPC4-CoA + NAD+ ⇌ 3-Oxo-OPC4-CoA + H+ + NADH | cytosol | - | HMPREF1312_RS03090 | -
HOPC6OR: 3-Hydroxy-OPC6-CoA:NAD+ Oxidoreductase | 3-Hydroxy-OPC6-CoA + NAD+ ⇌ 3-Oxo-OPC6-CoA + H+ + NADH | cytosol | - | HMPREF1312_RS03090 | -
HOPC8OR: 3-Hydroxy-OPC8-CoA:NAD+ Oxidoreductase | 3-Hydroxy-OPC8-CoA + NAD+ ⇌ 3-Oxo-OPC8-CoA + H+ + NADH | cytosol | - | HMPREF1312_RS03090 | -